# Cardiolipin Biosynthesis CL(10:0/21:0/a-21:0/i-21:0) (SMP0179081)

Organism: Homo sapiens
Category: Metabolite Pathway / Metabolic

## Description
Cardiolipin (CL) is an important component of the inner mitochondrial membrane where it constitutes about 20% of the total lipid composition. It is essential for the optimal function of numerous enzymes that are involved in mitochondrial energy metabolism (Wikipedia). Cardiolipin biosynthesis occurs mainly in the mitochondria, but there also exists an alternative synthesis route for CDP-diacylglycerol that takes place in the endoplasmic reticulum. This second route may supplement this pathway. All membrane-localized enzymes are coloured dark green in the image. First, dihydroxyacetone phosphate (or glycerone phosphate) from glycolysis is used by the cytosolic enzyme glycerol-3-phosphate dehydrogenase [NAD(+)] to synthesize sn-glycerol 3-phosphate. Second, the mitochondrial outer membrane enzyme glycerol-3-phosphate acyltransferase esterifies an acyl-group to the sn-1 position of sn-glycerol 3-phosphate to form 1-acyl-sn-glycerol 3-phosphate (lysophosphatidic acid or LPA). Third, the enzyme 1-acyl-sn-glycerol-3-phosphate acyltransferase converts LPA into phosphatidic acid (PA or 1,2-diacyl-sn-glycerol 3-phosphate) by esterifying an acyl-group to the sn-2 position of the glycerol backbone. PA is then transferred to the inner mitochondrial membrane to continue cardiolipin synthesis. Fourth, magnesium-dependent phosphatidate cytidylyltransferase catalyzes the conversion of PA into CDP-diacylglycerol. Fifth, CDP-diacylglycerol--glycerol-3-phosphate 3-phosphatidyltransferase synthesizes phosphatidylglycerophosphate (PGP). Sixth, phosphatidylglycerophosphatase and protein-tyrosine phosphatase dephosphorylates PGP to form phosphatidylglycerol (PG). Last, cardiolipin synthase catalyzes the synthesis of cardiolipin by transferring a phosphatidyl group from a second CDP-diacylglycerol to PG. It requires a divalent metal cation cofactor.

## References
PMID 16678169, PMID 21173190, PMID 22409430, PMID 16460752, PMID 24549054, PMID 7772607, PMID 14702039, PMID 17974005